One subsystem of Latilactobacillus_curvatus_ELA204033_testmultiplegenomes (TheMEMOLab/SalmonMicrobialGenomeAtlas_SMGA), a genome-scale metabolic model of Latilactobacillus curvatus: 4 reactions and 6 genes.
The model file names no subsystems; reactions are grouped by the subsystem or pathway that their identifiers have in BiGG, VMH, KEGG or MetaCyc, so a group may be only a fragment of its pathway.

1. D mannose 6 phosphate 1 6 phosphomutase, EC 5.4.2.8
   D-Mannose 6-phosphate ⇌ D-Mannose 1-phosphate  (cytosol)
   Genes: Latilactobacillus_curvatus_ELA204033__testmultiplegenomes.RAST.CDS.353

2. ATP D fructose 1 phosphate 6 phosphotransferase, EC 2.7.1.56
   ATP + D-Fructose 1-phosphate → ADP + H+ + D-Fructose 1,6-bisphosphate  (cytosol)
   Genes: Latilactobacillus_curvatus_ELA204033__testmultiplegenomes.RAST.CDS.1710

3. D Fructose 1 phosphate D glyceraldehyde 3 phosphate lyase, EC 4.1.2.13
   D-Fructose 1-phosphate ⇌ Dihydroxyacetone phosphate + D-Glyceraldehyde  (cytosol)
   Genes: Latilactobacillus_curvatus_ELA204033__testmultiplegenomes.RAST.CDS.1588

4. Protein Npai phosphohistidine sugar Npai phosphotransferase, EC 2.7.1.69
   L Sorbose + nprsphis ⇌ srbL1p + phis  (cytosol)
   Genes: Latilactobacillus_curvatus_ELA204033__testmultiplegenomes.RAST.CDS.1643 or Latilactobacillus_curvatus_ELA204033__testmultiplegenomes.RAST.CDS.682 or Latilactobacillus_curvatus_ELA204033__testmultiplegenomes.RAST.CDS.1186

Subsystem: Fructose and mannose metabolism